Bile acid biosynthesis in Arabidopsis thaliana
Subsystem of model (SysBioInra/RBApy), a genome-scale metabolic model of Arabidopsis thaliana. It holds 7 reactions and 12 genes.

reaction | equation | compartment | EC | gene rule | PMID
acetyl-CoA C-acyltransferase, putative / 3-ketoacyl-CoA thiolase, putative | CoA_c + 3alpha,7alpha,12alpha-Trihydroxy-5beta-24-oxocholestanoyl-CoA => Propanoyl-CoA + Choloyl-CoA | cytosol | 2.3.1.16 | PKT4 [AT1G04710] or PKT3 [AT2G33150] or KAT5 [AT5G48880] | -
acetyl-CoA C-acyltransferase, putative / 3-ketoacyl-CoA thiolase, putative | CoA_c + 3alpha,7alpha-Dihydroxy-5beta-cholestanoyl-CoA => Propanoyl-CoA + Chenodeoxycholoyl-CoA | cytosol | 2.3.1.16 | PKT4 [AT1G04710] or PKT3 [AT2G33150] or KAT5 [AT5G48880] | -
3-oxo-5-alpha-steroid 4-dehydrogenase, putative / steroid 5-alpha-reductase, putative | 3alpha,7alpha-Dihydroxy-5beta-cholestanoyl-CoA + FAD => 3alpha,7alpha-Dihydroxy-5beta-cholest-24-enoyl-CoA + FADH2 | cytosol | 1.3.99.- | DET2 [AT2G38050] | -
3-oxo-5-alpha-steroid 4-dehydrogenase, putative / steroid 5-alpha-reductase, putative | 3alpha,7alpha,12alpha-Trihydroxy-5beta-cholestanoyl-CoA + FAD => 3alpha,7alpha,12alpha-Trihydroxy-5beta-cholest-24-enoyl-CoA + FADH2 | cytosol | 1.3.99.- | DET2 [AT2G38050] | -
alcohol dehydrogenase, putative | 3alpha,7alpha,26-Trihydroxy-5beta-cholestane + NAD+ => 3alpha,7alpha-Dihydroxy-5beta-cholestan-26-al + NADH | cytosol | 1.1.1.284 | AT1G22430 or AT1G22440 or AT5G42250 or HOT5 [AT5G43940] | -
aldehyde dehydrogenase, mitochondrial (ALDH3) | 3alpha,7alpha-Dihydroxy-5beta-cholestan-26-al + NAD+ + H2O_c => 3alpha,7alpha-Dihydroxy-5beta-cholestanate + NADH + H+_c | cytosol | 1.2.1.3 | ALDH2B7 [AT1G23800] or ALDH7B4 [AT1G54100] or ALDH2B4 [AT3G48000] or ALDH3I1 [AT4G34240] | -
acetyl-CoA C-acyltransferase, putative / 3-ketoacyl-CoA thiolase, putative | CoA_c + 3alpha,7alpha-Dihydroxy-5beta-24-oxocholestanoyl-CoA => Propanoyl-CoA + Chenodeoxyglycocholoyl-CoA | cytosol | 2.3.1.16 | PKT4 [AT1G04710] or PKT3 [AT2G33150] or KAT5 [AT5G48880] | -